Biotin metabolism in Shigella flexneri 2a str. 301
Subsystem of Shigella flexneri 2a str. 301_GCF_000006925.2.seed (wupeng1998/PEAR), a genome-scale metabolic model of Shigella flexneri 2a str. 301. It holds 8 reactions and 6 genes.
The model file names no subsystems; reactions are grouped by the subsystem or pathway that their identifiers have in BiGG, VMH, KEGG or MetaCyc, so a group may be only a fragment of its pathway.

1. Biotin sulfoxide reductase (rxn08179_c0)
   NADPH + H+ + d-biotin d-sulfoxide <-> H2O + NADP + BIOT  (cytosol)
   Genes: bisC [NP_709329.2] or bisC [NP_709329.2]

2. Biotin:CoA ligase (AMP-forming) (rxn00792_c0), EC 6.2.1.11, 6.3.4.10, 6.3.4.11
   ATP + BIOT -> PPi + Biotinyl-5-AMP  (cytosol)
   Genes: birA [NP_709773.1]

3. Biotinyl-5'-AMP:apo-[carboxylase] ligase (AMP-forming) (rxn06864_c0), EC 6.3.4.10, 6.3.4.11, 6.3.4.15
   Biotinyl-5-AMP + Apo-[carboxylase] <-> AMP + H+ + Holo-[carboxylase]  (cytosol)
   Genes: birA [NP_709773.1]

4. 6-Carboxyhexanoyl-CoA:L-alanine C-carboxyhexanoyltransferase (decarboxylating) (rxn02297_c0), EC 2.3.1.47
   L-Alanine + H+ + Pimeloyl-CoA -> CoA + CO2 + 8-Amino-7-oxononanoate  (cytosol)
   Genes: bioF [NP_706654.1]

5. S-Adenosyl-L-methionine:8-amino-7-oxononanoate aminotransferase (rxn02312_c0), EC 2.6.1.62
   S-Adenosyl-L-methionine + 8-Amino-7-oxononanoate <-> 7-8-Diaminononanoate + S-Adenosyl-4-methylthio-2-oxobutanoate  (cytosol)
   Genes: bioA [NP_706652.3]

6. 7,8-Diaminononanoate:carbon-dioxide cyclo-ligase (rxn02277_c0), EC 6.3.3.3
   ATP + CO2 + 7-8-Diaminononanoate -> ADP + Phosphate + 3 H+ + Dethiobiotin  (cytosol)
   Genes: bioD [NP_707491.2] or bioD [NP_706656.2]

7. pimelyl-[acyl-carrier protein] methyl ester hydrolase (rxn16573_c0), EC 3.1.1.85
   H2O + O-[S-(6-methoxycarbonylhexanoyl)pantetheine-4'-phosphoryl]-L-serine(1-) residue <-> Methanol + 7-Hydroxy-7-oxoheptanoyl-[acyl-carrier protein]  (cytosol)
   Genes: bioH [NP_709189.2]

8. RXN-11484 (rxn21864_c0), EC 2.3.1.47
   L-Alanine + H+ + 7-Hydroxy-7-oxoheptanoyl-[acyl-carrier protein] -> CO2 + 8-Amino-7-oxononanoate + ACP  (cytosol)
   Genes: bioF [NP_706654.1]